NP_bin_1_pep (JianfengLiu1/Biohydrogen_GEMs_iMeta): Citric Acid Cycle
Organism: an organism or community that the file does not name
9 reactions and 9 genes.
The model file names no subsystems; reactions are grouped by the subsystem or pathway that their identifiers have in BiGG, VMH, KEGG or MetaCyc, so a group may be only a fragment of its pathway.

1. Fumarate reductase (FRD3), EC 1.3.99.1
   2-Demethylmenaquinol 8 + Fumarate => 2-Demethylmenaquinone 8 + Succinate  (cytosol)

2. Succinyl-CoA synthetase (ADP-forming) (SUCOAS), EC 6.2.1.5
   ATP + CoA + Succinate <=> ADP + Phosphate + Succinyl-CoA  (cytosol)
   Genes: NP_bin_1_GM001402 or (NP_bin_1_GM001402 and NP_bin_1_GM001403)

3. Fumarase (FUM), EC 4.2.1.2
   Fumarate + H2O <=> L-Malate  (cytosol)
   Genes: NP_bin_1_GM001584

4. Malate dehydrogenase (MDH), EC 1.1.1.299, 1.1.1.37
   L-Malate + NAD+ <=> H+ + NADH + Oxaloacetate  (cytosol)
   Genes: NP_bin_1_GM000291

5. Citrate synthase (CS), EC 2.3.3.1, 2.3.3.16, 2.3.3.3
   Acetyl-CoA + H2O + Oxaloacetate => Citrate + CoA + H+  (cytosol)
   Genes: NP_bin_1_GM000522

6. Aconitate hydratase (ACONT), EC 4.2.1.3
   Citrate <=> Isocitrate  (cytosol)
   Genes: NP_bin_1_GM000524

7. Isocitrate dehydrogenase (NADP) (ICDHyr), EC 1.1.1.42
   Isocitrate + NADP+ <=> 2-Oxoglutarate + CO2 + NADPH  (cytosol)
   Genes: NP_bin_1_GM000523

8. 2-Oxogluterate dehydrogenase (AKGDH), EC 1.2.1.52, 1.2.4.2, 1.8.1.4, 2.3.1.61
   2-Oxoglutarate + CoA + NAD+ => CO2 + NADH + Succinyl-CoA  (cytosol)
   Genes: NP_bin_1_GM001560

9. MNXR84838 (KGD2)
   2-Oxoglutarate + CoA + 2 Oxidized ferredoxin => CO2 + 2 Reduced ferredoxin + H+ + Succinyl-CoA  (cytosol)
   Genes: NP_bin_1_GM000920

Genes: NP_bin_1_GM000524, NP_bin_1_GM001560, NP_bin_1_GM000522, NP_bin_1_GM001584, NP_bin_1_GM000523, NP_bin_1_GM000920, NP_bin_1_GM000291, NP_bin_1_GM001402, NP_bin_1_GM001403